A KEGG organism pathway
Organism: Treponema pallidum subsp. pallidum Mexico A (Prokaryotes > Bacteria > Spirochaetota > Treponema)
Derived from the reference map by orthology, which does not show that the pathway is active here.

Reactions:
* Adenylyl-[sulfur-carrier protein] => Thiocarboxy-[sulfur-carrier protein]. [Enzyme]-S-sulfanylcysteine + Adenylyl-[sulfur-carrier protein] + Reduced acceptor <=> AMP + Thiocarboxy-[sulfur-carrier protein] + [Enzyme]-cysteine + Acceptor (R07461, EC 2.8.1.4). Catalysed by tRNA uracil 4-sulfurtransferase: thiI (TPAMA_0559).
* Thiamine => Thiamin diphosphate. ATP + Thiamine <=> AMP + Thiamin diphosphate (R00619, EC 2.7.6.2). Catalysed by thiamine pyrophosphokinase: TPAMA_0518.
* Thiamin diphosphate => Thiamin triphosphate. Thiamin diphosphate + ADP <=> Thiamin triphosphate + AMP (R11319, EC 2.7.4.3). Catalysed by adenylate kinase: adk (TPAMA_0595).
* D-Glyceraldehyde 3-phosphate + Pyruvate => 1-Deoxy-D-xylulose 5-phosphate. Pyruvate + D-Glyceraldehyde 3-phosphate <=> 1-Deoxy-D-xylulose 5-phosphate + CO2 (R05636, EC 2.2.1.7). Catalysed by 1-deoxy-D-xylulose-5-phosphate synthase: dxs (TPAMA_0824).
* [Enzyme]-cysteine + L-Cysteine => [Enzyme]-S-sulfanylcysteine. [Enzyme]-cysteine + L-Cysteine <=> [Enzyme]-S-sulfanylcysteine + L-Alanine (R07460, EC 2.8.1.7). Catalysed by cysteine desulfurase: nifS (TPAMA_0863).

Name of this pathway: Thiamine metabolism - Treponema pallidum subsp. pallidum Mexico A
KEGG pathway tpo00730
Class: Metabolism > Metabolism of cofactors and vitamins
